Cardiolipin Biosynthesis CL(i-13:0/i-17:0/i-22:0/i-24:0) (SMP0058818, PW059746)

Organism: Homo sapiens
Category: Disease

Summary:
Cardiolipin (CL) is an important component of the inner mitochondrial membrane where it constitutes about 20% of the total lipid composition. It is essential for the optimal function of numerous enzymes that are involved in mitochondrial energy metabolism. (Wikipedia) Cardiolipin biosynthesis occurs mainly in the mitochondria, but there also exists an alternative synthesis route for CDP-diacylglycerol that takes place in the endoplasmic reticulum. This second route may supplement this pathway. All membrane-localized enzymes are coloured dark green in the image. First, dihydroxyacetone phosphate (or glycerone phosphate) from glycolysis is used by the cytosolic enzyme glycerol-3-phosphate dehydrogenase [NAD(+)] to synthesize sn-glycerol 3-phosphate. Second, the mitochondrial outer membrane enzyme glycerol-3-phosphate acyltransferase esterifies an acyl-group to the sn-1 position of sn-glycerol 3-phosphate to form 1-acyl-sn-glycerol 3-phosphate (lysophosphatidic acid or LPA). Third, the enzyme 1-acyl-sn-glycerol-3-phosphate acyltransferase converts LPA into phosphatidic acid (PA or 1,2-diacyl-sn-glycerol 3-phosphate) by esterifying an acyl-group to the sn-2 position of the glycerol backbone. PA is then transferred to the inner mitochondrial membrane to continue cardiolipin synthesis. Fourth, magnesium-dependent phosphatidate cytidylyltransferase catalyzes the conversion of PA into CDP-diacylglycerol. Fifth, CDP-diacylglycerol--glycerol-3-phosphate 3-phosphatidyltransferase synthesizes phosphatidylglycerophosphate (PGP). Sixth, phosphatidylglycerophosphatase and protein-tyrosine phosphatase dephosphorylates PGP to form phosphatidylglycerol (PG). Last, cardiolipin synthase catalyzes the synthesis of cardiolipin by transferring a phosphatidyl group from a second CDP-diacylglycerol to PG. It requires a divalent metal cation cofactor. Newly synthesized cardiolipins undergo remodeling, a process carried out by the enzyme tafazzin. A mutated tafazzin gene disrupts this post-synthetic remodeling and causes Barth syndrome (BTHS), an X-linked human disease (PMID: 16973164). BTHS patients seem to lack acyl specificity and consequently, many potential cardiolipin species can exist (PMID: 16226238).

Reactions and transport:
1. NADH + Dihydroxyacetone phosphate + Hydrogen Ion => NAD + Glycerol 3-phosphate; catalyst: Glycerol-3-phosphate dehydrogenase [NAD(+)], cytoplasmic (GPD1)
2. Isotridecanoyl-CoA + Glycerol 3-phosphate => Coenzyme A + LPA(i-13:0/0:0); catalyst: Glycerol-3-phosphate acyltransferase 1, mitochondrial (GPAM)
3. LPA(i-13:0/0:0) + Isoheptadecanoyl-CoA => Coenzyme A + PA(i-13:0/i-17:0); catalyst: 1-acyl-sn-glycerol-3-phosphate acyltransferase epsilon (AGPAT5)
4. Cytidine triphosphate + PA(i-13:0/i-17:0) => CDP-DG(i-13:0/i-17:0) + Pyrophosphate; catalyst: Phosphatidate cytidylyltransferase 2 (CDS2); EC 2.7.7.41
5. CDP-DG(i-13:0/i-17:0) + Glycerol 3-phosphate => Cytidine monophosphate + PGP(i-13:0/i-17:0); catalyst: CDP-diacylglycerol--glycerol-3-phosphate 3-phosphatidyltransferase, mitochondrial (PGS1); EC 2.7.8.5
6. Water + PGP(i-13:0/i-17:0) => PG(i-13:0/i-17:0) + Phosphate; catalyst: Phosphatidylglycerophosphatase and protein-tyrosine phosphatase 1 (PTPMT1)
7. PG(i-13:0/i-17:0) + CDP-DG(i-22:0/i-24:0) => Cytidine monophosphate + CL(i-13:0/i-17:0/i-22:0/i-24:0); catalyst: Cardiolipin synthase (CRLS1)

Linked pathways:
Glycolysis via Dihydroxyacetone phosphate

Proteins:
Phosphatidate cytidylyltransferase 2 (CDS2, O95674); Cardiolipin synthase (CRLS1, Q9UJA2); CDP-diacylglycerol--glycerol-3-phosphate 3-phosphatidyltransferase, mitochondrial (PGS1, Q32NB8); Glycerol-3-phosphate acyltransferase 1, mitochondrial (GPAM, Q9HCL2); Glycerol-3-phosphate dehydrogenase [NAD(+)], cytoplasmic (GPD1, P21695); Phosphatidylglycerophosphatase and protein-tyrosine phosphatase 1 (PTPMT1, Q8WUK0); 1-acyl-sn-glycerol-3-phosphate acyltransferase epsilon (AGPAT5, Q9NUQ2)

Metabolites:
CDP-DG(i-13:0/i-17:0); CDP-DG(i-22:0/i-24:0); CL(i-13:0/i-17:0/i-22:0/i-24:0); Coenzyme A; Cytidine monophosphate; Cytidine triphosphate; Dihydroxyacetone phosphate; Glycerol 3-phosphate; Hydrogen Ion; Isoheptadecanoyl-CoA; Isotridecanoyl-CoA; LPA(i-13:0/0:0); NAD; NADH; PA(i-13:0/i-17:0); PG(i-13:0/i-17:0); PGP(i-13:0/i-17:0); Phosphate; Pyrophosphate; Water

References:
PMID 16678169, PMID 21173190, PMID 22409430, PMID 18238778, PMID 16460752, PMID 24549054, PMID 7772607, PMID 14702039, PMID 17974005